AGORA2 Helicobacter pylori Hp P 16: Methionine and cysteine metabolism
Organism: Helicobacter pylori Hp P 16
13 reactions and 13 genes.
Reactions are grouped by the subsystem they have in other AGORA2 strains.

reaction | equation | compartment | EC | gene rule | PMID
MCPST: 3-Mercaptopyruvate Sulfurtransferase | hydrogen cyanide + 3-mercaptopyruvate -> proton + Pyruvate + thiocyanate | cytoplasm | 2.8.1.2 | WP_001155604.1 or WP_000376787.1 or AYS05_RS00010 | -
METSOXR1r: L-methionine-S-oxide reductase, reversible | L-Methionine Sulfoxide + Reduced thioredoxin <-> Water + L-methionine + Oxidized thioredoxin | cytoplasm | 1.8.4.13, 1.8.4.14 | AYS05_RS00985 | -
METAT: Methionine Adenosyltransferase | ATP + Water + L-methionine -> S-Adenosyl-L-methionine + hydrogenphosphate + Diphosphate | cytoplasm | 2.5.1.6 | AYS05_RS00845 | -
AMTH3A3CPT: S-adenosyl-L-methionine:S-adenosyl-L-methionine 3-amino-3-carboxypropyltransferase | 3 S-Adenosyl-L-methionine <-> 3 5-Methylthioadenosine + 4 proton + Nicotianamine | cytoplasm | - | WP_001900597.1 | -
CYSS3r: cysteine synthase (Thiosulfate) | O-Acetyl-L-serine + Reduced thioredoxin + thiosulfate(2-) <-> Acetate + L-cysteine + proton + Sulfite + Oxidized thioredoxin | cytoplasm | 2.5.1.47 | WP_001900597.1 | -
CYSDS: Cysteine Desulfhydrase | L-cysteine + Water -> Hydrogen sulfide + Ammonium + Pyruvate | cytoplasm | 4.4.1.1 | AYS05_RS00425 or WP_001242807.1 | -
CYSS: cysteine synthase | O-Acetyl-L-serine + Hydrogen sulfide -> Acetate + L-cysteine + proton | cytoplasm | 2.5.1.47 | 992081.3.91_8.peg | -
HMR_6515: 3-Mercaptopyruvate:Cyanide Sulfurtransferase | 3-mercaptopyruvate + Sulfite -> Pyruvate + thiosulfate(2-) | cytoplasm | 2.8.1.2 | WP_000376787.1 or AYS05_RS00010 or WP_001155604.1 | -
RHCCE: S-ribosylhomocysteine cleavage enzyme | S-Ribosyl-L-homocysteine -> 4,5-dihydroxy-2,3-pentanedione + L-homocysteine | cytoplasm | 4.4.1.21 | AYS05_RS00420 or WP_000856661.1 | -
CYSTS: Cystathionine Beta-Synthase | L-homocysteine + L-serine -> L-cystathionine + Water | cytoplasm | 4.2.1.22 | 992081.3.91_8.peg | -
CYSTGL: Cystathionine G-Lyase | L-cystathionine + Water -> 2-Oxobutanoate + L-cysteine + Ammonium | cytoplasm | 4.4.1.1 | AYS05_RS00425 | -
SERATi: Serine acetyltransferase (EC 2.3.1.30) | Acetyl-CoA + L-serine -> O-Acetyl-L-serine + Coenzyme A | cytoplasm | 2.3.1.30 | 992081.3.1145_1.peg | -
r0060: L-Serine Ammonia-Lyase Ec:4.3.1.17 | L-serine -> Ammonium + Pyruvate | cytoplasm | 4.3.1.17 | AYS05_RS00540 and AYS05_RS00540 | -

Genes: WP_001900597.1, AYS05_RS00425, WP_001242807.1, 992081.3.91_8.peg, WP_000376787.1, AYS05_RS00010, WP_001155604.1, AYS05_RS00845, AYS05_RS00985, AYS05_RS00420, WP_000856661.1, 992081.3.1145_1.peg, AYS05_RS00540